Path2Models BMID000000141899: Streptomycin biosynthesis
Organism: Clostridium sp. (strain SY8519)
6 reactions and 7 genes.
The model assigns no subsystems; reactions are grouped by the KEGG pathway of their KEGG reaction, so a group may be only a fragment of its pathway. Arrows are two-way because the pipeline did not curate directions.

1. ATP:D-glucose 6-phosphotransferase (MNXR2720_i), EC 2.7.1.1, 2.7.1.2
   H(+) + beta-D-glucose 6-phosphate(2-) + ADP ⇌ ATP + D-glucopyranose  (intracellular)
   Genes: CXIVA_04160
   KEGG R00299

2. dTDP-6-deoxy-L-talose:NADP+ 4-oxidoreductase (MNXR19172_i), EC 1.1.1.133, 1.1.1.134
   H(+) + dTDP-4-dehydro-6-deoxy-L-mannose(2-) + NADPH ⇌ NADP(+) + dTDP-6-deoxy-beta-L-mannose  (intracellular)
   Genes: CXIVA_25350
   KEGG R02776, R02777

3. dTDP-4-dehydro-6-deoxy-D-glucose 3,5-epimerase (MNXR20325_i), EC 5.1.3.13
   dTDP-4-dehydro-6-deoxy-L-mannose(2-) ⇌ dTDP-4-dehydro-6-deoxy-alpha-D-glucose  (intracellular)
   Genes: CXIVA_25340
   KEGG R06514

4. dTDPglucose 4,6-hydro-lyase (MNXR5009_i), EC 4.2.1.46
   H2O + dTDP-4-dehydro-6-deoxy-alpha-D-glucose ⇌ dTDP-alpha-D-glucose  (intracellular)
   Genes: CXIVA_25360
   KEGG R06513

5. dTTP:alpha-D-glucose-1-phosphate thymidylyltransferase (MNXR31449_i), EC 2.7.7.24, 2.7.7.33
   H(+) + diphosphate(3-) + dTDP-alpha-D-glucose ⇌ H(+) + dTTP(3-) + alpha-D-glucose 1-phosphate(2-)  (intracellular)
   Genes: CXIVA_25370 or MetaCyc_GHDR_2594_MONOMER
   KEGG R02328

6. alpha-D-Glucose 1-phosphate 1,6-phosphomutase (MNXR53829_i), EC 5.4.2.2, 5.4.2.5
   beta-D-glucose 6-phosphate(2-) ⇌ alpha-D-glucose 1-phosphate(2-)  (intracellular)
   Genes: CXIVA_11800
   KEGG R08639